Pyrimidine synthesis in Propionibacterium acnes KPA171202
Subsystem of AGORA2 Propionibacterium acnes KPA171202, a genome-scale metabolic model of Propionibacterium acnes KPA171202, version 2.01. It holds 8 reactions and 12 genes.
Reactions are grouped by the subsystem they have in other AGORA2 strains.

reaction | equation | compartment | EC | gene rule | PMID
Carbamoyl-Phosphate Synthase (Glutamine-Hydrolysing) | 2 ATP + L-glutamine + H2O + Bicarbonate → 2 ADP + Carbamoyl phosphate + L-glutamate + 2 H+ + phosphate | cytoplasm | 6.3.5.5 | 267747.3.1034_4.peg or 267747.3.1035_1.peg | -
aspartate carbamoyltransferase | L-aspartate + Carbamoyl phosphate → N-Carbamoyl-L-aspartate + H+ + phosphate | cytoplasm | 2.1.3.2 | 267747.3.1032_5.peg | -
Dihydroorotase | (S)-dihydroorotate + H2O ⇌ N-Carbamoyl-L-aspartate + H+ | cytoplasm | 3.5.2.3 | 267747.3.1033_6.peg | -
CTP Synthase (Glutamine) | ATP + L-glutamine + H2O + UTP → ADP + CTP + L-glutamate + 2 H+ + phosphate | cytoplasm | 6.3.4.2 | 267747.3.1435_19.peg | -
Orotidine-5-phosphate pyrophosphate phosphoribosyltransferase | Orotate + 5-Phospho-alpha-D-ribose 1-diphosphate → Orotidine 5-phosphate + Diphosphate | cytoplasm | 2.4.2.10 | 267747.3.1039_13.peg | -
Orotidine-5-Phosphate Decarboxylase | H+ + Orotidine 5-phosphate → CO2 + UMP | cytoplasm | 4.1.1.23 | 267747.3.1038_14.peg | -
thymidine kinase GTPThymidine | GTP + Thymidine → dTMP + GDP + H+ | cytoplasm | 2.7.1.21 | - | -
yUMP synthetase | alpha-D-Ribose 5-phosphate + uracil ⇌ H2O + Pseudouridine 5-phosphate | cytoplasm | 4.2.1.70 | (g.580.peg.225 and g.580.peg.757) or (g.580.peg.257 and g.580.peg.1238 and g.580.peg.2113) | -

Genes: 267747.3.1032_5.peg, 267747.3.1034_4.peg, 267747.3.1035_1.peg, 267747.3.1435_19.peg, 267747.3.1033_6.peg, 267747.3.1038_14.peg, 267747.3.1039_13.peg, g.580.peg.225, g.580.peg.757, g.580.peg.257, g.580.peg.1238, g.580.peg.2113